One subsystem of Lactobacillus salivarius strain L21 (Tjmoutinho/Lactobacillus), a genome-scale metabolic model of Ligilactobacillus salivarius: 6 reactions and 7 genes.
The model file names no subsystems; reactions are grouped by the subsystem or pathway that their identifiers have in BiGG, VMH, KEGG or MetaCyc, so a group may be only a fragment of its pathway.

- ATP + Glucose-1-phosphate ⇌ PPi + ADPglucose in the cytosol. ATP:alpha-D-glucose-1-phosphate adenylyltransferase (EC 2.7.7.27), encoded by 1624__SBML_DOT3SBML_DOT__peg_._1001 and 1624__SBML_DOT3SBML_DOT__peg_._1002.
- Phosphate + TRHL ⇌ D-Glucose + beta-D-Glucose 1-phosphate in the cytosol. alpha,alpha-Trehalose:orthophosphate beta-D-glucosyltransferase (EC 2.4.1.64), encoded by 1624__SBML_DOT3SBML_DOT__peg_._989.
- Phosphate + Maltose ⇌ D-Glucose + beta-D-Glucose 1-phosphate in the cytosol. Maltose:phosphate 1-beta-D-glucosyltransferase (EC 2.4.1.8), encoded by 1624__SBML_DOT3SBML_DOT__peg_._989.
- H2O + Trehalose 6-phosphate ⇌ D-Glucose + D-glucose-6-phosphate in the cytosol. alpha,alpha-Trehalose-6-phosphate phosphoglucohydrolase (EC 3.2.1.122, 3.2.1.93), encoded by 1624__SBML_DOT3SBML_DOT__peg_._1208 or 1624__SBML_DOT3SBML_DOT__peg_._1405.
- beta-D-Glucose 1-phosphate ⇌ beta-D-Glucose 6-phosphate in the cytosol. beta-D-Glucose 1-phosphate 1,6-phosphomutase (EC 5.4.2.6), encoded by 1624__SBML_DOT3SBML_DOT__peg_._988 or 1624__SBML_DOT3SBML_DOT__peg_._988.
- H+ + Glucose-1-phosphate + 1,3-Bisphospho-D-glycerate ⇌ 3-Phosphoglycerate + alpha-D-glucose-1,6-biphosphate in the cytosol. 3-phospho-D-glyceroyl-phosphate:alpha-D-glucose-1-phosphate 6-phosphotransferase (EC 2.7.1.106), encoded by 1624__SBML_DOT3SBML_DOT__peg_._563.

Genes: 1624__SBML_DOT3SBML_DOT__peg_._1001, 1624__SBML_DOT3SBML_DOT__peg_._1002, 1624__SBML_DOT3SBML_DOT__peg_._989, 1624__SBML_DOT3SBML_DOT__peg_._563, 1624__SBML_DOT3SBML_DOT__peg_._988, 1624__SBML_DOT3SBML_DOT__peg_._1208, 1624__SBML_DOT3SBML_DOT__peg_._1405

Subsystem: Starch and sucrose metabolism